One subsystem of Hyphomicrobium-nitrativorans (paromita98/RECONSTRUCTION-OF-GENOME-SCALE-METABOLIC-MODEL), a genome-scale metabolic model of Hyphomicrobium nitrativorans: 21 reactions and 5 genes.

1. Acetyl-CoA:acetyl-CoA C-acetyltransferase, EC 2.3.1.9
   2 Acetyl-CoA ⇌ CoA + Acetoacetyl-CoA  (cytosol)
   Genes: NC_022997_1_2401796_2400630 or NC_022997_1_627319_626147 or NC_022997_1_964539_965708

2. (S)-3-Hydroxybutanoyl-CoA:NAD+ oxidoreductase, EC 1.1.1.35
   NAD + (S)-3-Hydroxybutyryl-CoA ⇌ H+ + NADH + Acetoacetyl-CoA  (cytosol)
   Genes: NC_022997_1_2403866_2401920

3. butanoyl-CoA:acetyl-CoA C-butanoyltransferase, EC 2.3.1.9, 2.3.1.16
   Acetyl-CoA + Butyryl-CoA ⇌ CoA + 3-Oxohexanoyl-CoA  (cytosol)
   Genes: NC_022997_1_2401796_2400543

4. (S)-Hydroxyhexanoyl-CoA:NAD+ oxidoreductase, EC 1.1.1.35
   NAD + (S)-Hydroxyhexanoyl-CoA ⇌ H+ + NADH + 3-Oxohexanoyl-CoA  (cytosol)
   Genes: NC_022997_1_2403866_2401920

5. (S)-3-Hydroxyhexadecanoyl-CoA:NAD+ oxidoreductase, EC 1.1.1.35
   NAD + (S)-3-Hydroxyhexadecanoyl-CoA ⇌ H+ + NADH + 3-Oxopalmitoyl-CoA  (cytosol)
   Genes: NC_022997_1_2403866_2401920

6. (S)-3-Hydroxydodecanoyl-CoA:NAD+ oxidoreductase, EC 1.1.1.35
   NAD + (S)-3-Hydroxydodecanoyl-CoA ⇌ H+ + NADH + 3-Oxododecanoyl-CoA  (cytosol)
   Genes: NC_022997_1_2403866_2401920

7. (S)-Hydroxydecanoyl-CoA:NAD+ oxidoreductase, EC 1.1.1.35
   NAD + (S)-Hydroxydecanoyl-CoA ⇌ H+ + NADH + 3-Oxodecanoyl-CoA  (cytosol)
   Genes: NC_022997_1_2403866_2401920

8. (S)-Hydroxyoctanoyl-CoA:NAD+ oxidoreductase, EC 1.1.1.35
   NAD + (S)-Hydroxyoctanoyl-CoA ⇌ H+ + NADH + 3-Oxooctanoyl-CoA  (cytosol)
   Genes: NC_022997_1_2403866_2401920

9. 3alpha,7alpha,24-trihydroxy-5beta-cholestanoyl-CoA:NAD+ oxidoreductase, EC 1.1.1.35
   NAD + 3alpha,7alpha,24-Trihydroxy-5beta-cholestanoyl-CoA ⇌ H+ + NADH + 3alpha,7alpha-Dihydroxy-5beta-24-oxocholestanoyl-CoA  (cytosol)
   Genes: NC_022997_1_2403866_2401920

10. 3alpha,7alpha,12alpha,24-tetrahydroxy-5beta-cholestanoyl-CoA:NAD+ oxidoreductase, EC 1.1.1.35
   NAD + 3alpha,7alpha,12alpha,24-Tetrahydroxy-5beta-cholestanoyl-CoA ⇌ H+ + NADH + 3alpha,7alpha,12alpha-Trihydroxy-5beta-24-oxocholestanoyl-CoA  (cytosol)
   Genes: NC_022997_1_2403866_2401920

11. 3alpha,7alpha,12alpha,24-tetrahydroxy-5beta-cholestanoyl-CoA:NAD+ oxidoreductase, EC 1.1.1.35
   NAD + (24R,25R)-3alpha,7alpha,12alpha,24-Tetrahydroxy-5beta-cholestan-26- oyl-CoA ⇌ H+ + NADH + 3alpha,7alpha,12alpha-Trihydroxy-5beta-24-oxocholestanoyl-CoA  (cytosol)
   Genes: NC_022997_1_2403866_2401920

12. (3S)-3-Hydroxyacyl-CoA:NAD+ oxidoreductase, EC 1.1.1.35
   NAD + (Hydroxymethylphenyl)succinyl-CoA ⇌ H+ + NADH + Benzoylsuccinyl-CoA  (cytosol)
   Genes: NC_022997_1_2403866_2401920

13. (S)-3-hydroxyacyl-CoA:NAD+ oxidoreductase, EC 1.1.1.35
   H+ + NADH + 3-Oxoadipyl-CoA → NAD + (3S)-3-Hydroxyadipyl-CoA  (cytosol)
   Genes: NC_022997_1_2403866_2401920

14. (3S)-3-Hydroxyacyl-CoA:NAD+ oxidoreductase, EC 1.1.1.35
   NAD + (S)-3-Hydroxyacyl-CoA ⇌ H+ + NADH + 3-Oxoacyl-CoA  (cytosol)
   Genes: NC_022997_1_2403866_2401920

15. (S)-3-Hydroxytetradecanoyl-CoA:NAD+ oxidoreductase, EC 1.1.1.35
   H+ + NADH + 3-Oxotetradecanoyl-CoA → NAD + (S)-3-Hydroxytetradecanoyl-CoA  (cytosol)
   Genes: NC_022997_1_2403866_2401920

16. rxn07680, EC 1.1.1.35
   NAD + 3-Hydroxy-OPC8-CoA ⇌ H+ + NADH + 3-Oxo-OPC8-CoA  (cytosol)
   Genes: NC_022997_1_2403866_2401920

17. rxn07684, EC 1.1.1.35
   NAD + 3-Hydroxy-OPC6-CoA ⇌ H+ + NADH + 3-Oxo-OPC6-CoA  (cytosol)
   Genes: NC_022997_1_2403866_2401920

18. rxn07688, EC 1.1.1.35
   NAD + 3-Hydroxy-OPC4-CoA ⇌ H+ + NADH + 3-Oxo-OPC4-CoA  (cytosol)
   Genes: NC_022997_1_2403866_2401920

19. 3-hydroxy-5-methylhex-4-enoyl-CoA:NAD+ oxidoreductase, EC 1.1.1.35
   NAD + 3-Hydroxy-5-methylhex-4-enoyl-CoA ⇌ H+ + NADH + 5-Methyl-3-oxo-4-hexenoyl-CoA  (cytosol)
   Genes: NC_022997_1_2403866_2401920

20. 3-hydroxyacyl-CoA dehydrogenase (3-oxooctadecanoyl-CoA), EC 1.1.1.35
   NAD + (S)-3-Hydroxyoctadecanoyl-CoA → H+ + NADH + 3-Oxostearoyl-CoA  (cytosol)
   Genes: NC_022997_1_2403866_2401920

21. 3-Hydroxy-2-methylpropanoate:NAD+ oxidoreductase, EC 1.1.1.35
   NAD + (2R)-3-hydroxy-2-methylpropanoate ⇌ H+ + NADH + (2S)-2-methyl-3-oxopropanoate  (cytosol)
   Genes: NC_022997_1_2403866_2401920

Subsystem: methyl tert-butyl ether degradation